Terpenoid backbone biosynthesis in Limosilactobacillus reuteri MM4-1A
Subsystem of MegaModel for ASV00057 from 10 GCFs (ModelSEED/ProjectNotebooks), a genome-scale metabolic model of Limosilactobacillus reuteri MM4-1A. It holds 3 reactions and 1 gene.
The model file names no subsystems; reactions are grouped by the subsystem or pathway that their identifiers have in BiGG, VMH, KEGG or MetaCyc, so a group may be only a fragment of its pathway.

- 2-trans,6-trans,10-trans-geranylgeranyl diphosphate(3-) + Isopentenyl diphosphate => all-trans-Pentaprenyl diphosphate + Diphosphate in the cytosol. geranylgeranyltranstransferase (EC 2.5.1.81), encoded by 548485.3.peg.915.
- Isopentenyl diphosphate + all-trans-Pentaprenyl diphosphate => all-trans-Hexaprenyl diphosphate + Diphosphate in the cytosol. trans-pentaprenyltranstransferase (EC 2.5.1.90), encoded by 548485.3.peg.915.
- all-trans-Heptaprenyl diphosphate + Isopentenyl diphosphate => all-trans-Octaprenyl diphosphate + Diphosphate in the cytosol. all-trans-Heptaprenyltransferase (EC 2.5.1.90), no gene assigned.